Generated from the BioCyc Pathway/Genome Database Methylococcus capsulatus Bath (xinlia/BuildGEM): superpathway of purine nucleotides de novo biosynthesis II
Organism: an organism or community that the file does not name
16 reactions and 14 genes.
The model file names no subsystems; reactions are grouped by the subsystem or pathway that their identifiers have in BiGG, VMH, KEGG or MetaCyc, so a group may be only a fragment of its pathway.

- ATP + AMP => 2 ADP in the CCO-CYTOSOL. ATP:AMP phosphotransferase (EC 2.7.4.3), encoded by MCA2066.
- ATP + dADP => ADP + dATP in the CCO-CYTOSOL. ATP:nucleoside-diphosphate phosphatransferase (EC 2.7.4.6), encoded by MCA2597 or MCA2886.
- N5-carboxyaminoimidazole ribonucleotide => 5-amino-1-(5-phospho-D-ribosyl)imidazole-4-carboxylate in the CCO-CYTOSOL. 5-carboxyamino-1-(5-phospho-D-ribosyl)imidazole carboxymutase (EC 5.4.99.18), encoded by MCA2530.
- ATP + 5-amino-1-(5-phospho-D-ribosyl)imidazole-4-carboxylate + L-aspartate => H+ + ADP + phosphate + 5'-phosphoribosyl-4-(N-succinocarboxamide)-5-aminoimidazole in the CCO-CYTOSOL. 1-(5-Phosphoribosyl)-5-amino-4-carboxyimidazole:L-aspartate ligase (EC 6.3.2.6), encoded by MCA0021.
- 5'-phosphoribosyl-4-(N-succinocarboxamide)-5-aminoimidazole <=> fumarate + 5-amino-1-(5-phospho-D-ribosyl)imidazole-4-carboxamide in the CCO-CYTOSOL. 1-(5'-Phosphoribosyl)-5-amino-4-(N-succinocarboxamide)-imidazole (EC 4.3.2.2), encoded by MCA1784.
- ATP + dGDP <=> ADP + dGTP in the CCO-CYTOSOL. ATP:nucleoside-diphosphate phosphatransferase (EC 2.7.4.6), encoded by MCA2597 or MCA2886.
- ATP + GDP <=> ADP + GTP in the CCO-CYTOSOL. ATP:nucleoside-diphosphate phosphatransferase (EC 2.7.4.6), encoded by MCA2597 or MCA2886.
- 5-phospho-alpha-D-ribose 1-diphosphate + L-glutamine + H2O => 5-phospho-beta-D-ribosylamine + diphosphate + L-glutamate in the CCO-CYTOSOL. 5-Phosphoribosylamine:pyrophosphate phosphoribosyltransferase (EC 2.4.2.14), encoded by MCA2489.
- 5-phospho-beta-D-ribosylamine + ATP + glycine => H+ + ADP + phosphate + N1-(5-phospho-beta-D-ribosyl)glycinamide in the CCO-CYTOSOL. 5-Phospho-D-ribosylamine:glycine ligase (ADP-forming) (EC 6.3.4.13), encoded by MCA0361.
- ATP + N2-formyl-N1-(5-phospho-beta-D-ribosyl)glycinamide + L-glutamine + H2O => H+ + L-glutamate + ADP + phosphate + 2-(formamido)-N1-(5-phospho-beta-D-ribosyl)acetamidine in the CCO-CYTOSOL. 5'-Phosphoribosylformylglycinamide:L-glutamine amido-ligase (EC 6.3.5.3), encoded by MCA0673.
- 5-formamido-1-(5-phospho-D-ribosyl)-imidazole-4-carboxamide => IMP + H2O in the CCO-CYTOSOL. IMP 1,2-hydrolase (decyclizing) (EC 3.5.4.10), encoded by MCA1747.
- L-aspartate + IMP + GTP => adenylosuccinate + phosphate + GDP + 2 H+ in the CCO-CYTOSOL. IMP:L-aspartate ligase (GDP-forming) (EC 6.3.4.4), encoded by MCA1978.
- adenylosuccinate => AMP + fumarate in the CCO-CYTOSOL. N6-(1,2-Dicarboxyethyl)AMP AMP-lyase (EC 4.3.2.2), encoded by MCA1784.
- IMP + H2O + NAD+ => XMP + NADH + H+ in the CCO-CYTOSOL. IMP:NAD+ oxidoreductase (EC 1.1.1.205), encoded by MCA0291.
- XMP + H2O + L-glutamine + ATP => 2 H+ + L-glutamate + GMP + diphosphate + AMP in the CCO-CYTOSOL. Xanthosine-5'-phosphate:L-glutamine amido-ligase (AMP-forming) (EC 6.3.5.2), encoded by MCA0290.
- ATP + GMP => ADP + GDP in the CCO-CYTOSOL. ATP:(d)GMP phosphotransferase (EC 2.7.4.8), encoded by MCA2975.